Galactose metabolism in Staphylococcus aureus M1216
Subsystem of AGORA2 Staphylococcus aureus M1216, a genome-scale metabolic model of Staphylococcus aureus M1216, version 2.01. It holds 9 reactions and 6 genes.

- H2O + Lactose 6-phosphate ⇌ 6-Phospho-D-galactose + D-glucose in the cytosol. 6-phospho-beta-galactosidase (EC 3.2.1.85), no gene assigned.
- H2O + Lactose 6-phosphate ⇌ 6-Phospho-D-galactose + beta D-glucose in the cytosol. 6-phospho-beta-galactosidase (EC 3.2.1.85), encoded by U79_RS11835. MetaNetX MNXR59466.
- 6-Phospho-D-galactose ⇌ D-Tagatose 6-phosphate in the cytosol. galactose-6-phosphate isomerase (EC 5.3.1.26), no gene assigned. MetaNetX MNXR55526.
- Galactitol 1-phosphate + NAD+ ⇌ H+ + NADH + D-Tagatose 6-phosphate in the cytosol. Galactitol-1-phosphate dehydrogenase (EC 1.1.1.251), encoded by U79_RS15565. MetaNetX MNXR2713.
- ATP + D-Galactose → ADP + D-galactopyranose 1-phosphate + H+ in the cytosol. Galactokinase (EC 2.7.1.6), no gene assigned. MetaNetX MNXR32659.
- D-galactopyranose 1-phosphate + UDPglucose ⇌ D-Glucose 1-phosphate + UDP-D-galactose(2-) in the cytosol. UDPglucose-Hexose-1-Phosphate Uridylyltransferase (EC 2.7.7.12), no gene assigned. KEGG R00955; MetaNetX MNXR105090.
- D-Glucose 1-phosphate + H+ + UTP ⇌ Diphosphate + UDPglucose in the cytosol. UTP-Glucose-1-Phosphate Uridylyltransferase (EC 2.7.7.9), encoded by U79_RS13295. MetaNetX MNXR69105.
- UDPglucose ⇌ UDP-D-galactose(2-) in the cytosol. UDPglucose 4-Epimerase (EC 5.1.3.2), encoded by U79_RS15005 or U79_RS15180. KEGG R00291; MetaNetX MNXR105057.
- D-Tagatose 1,6-biphosphate ⇌ Dihydroxyacetone phosphate + Glyceraldehyde 3-phosphate in the cytosol. Tagatose-bisphosphate aldolase (EC 4.1.2.40), encoded by U79_RS11850. MetaNetX MNXR51075.